Glutamate metabolism in an organism or community that the file does not name
Subsystem of NT5001 (franciscozorrilla/melanie_screen_GEMs), a genome-scale metabolic model of an organism or community that the file does not name. It holds 7 reactions and 12 genes.
The model file names no subsystems; reactions are grouped by the subsystem or pathway that their identifiers have in BiGG, VMH, KEGG or MetaCyc, so a group may be only a fragment of its pathway.

- L-Glutamine + H2O => L-Glutamate + Ammonium in the periplasm. Glutaminase (EC 6.3.5.5), encoded by NZ_AP025240_1_2793 or NZ_AP025240_1_4049.
- ATP + L-Glutamate + Ammonium => ADP + L-Glutamine + H+ + Phosphate in the cytosol. Glutamine synthetase (EC 6.3.1.2), encoded by NZ_AP025240_1_3504 or NZ_AP025240_1_3544.
- L-Glutamine + H2O => L-Glutamate + Ammonium in the cytosol. Glutaminase (EC 6.3.5.5), encoded by NZ_AP025240_1_1546 or NZ_AP025240_1_2134 or NZ_AP025240_1_2793 or NZ_AP025240_1_3864.
- L-Glutamate + H+ => 4-Aminobutanoate + CO2 in the cytosol. Glutamate Decarboxylase (EC 4.1.1.15), encoded by NZ_AP025240_1_3863.
- L-Glutamate + H2O + NAD+ => 2-Oxoglutarate + H+ + NADH + Ammonium in the cytosol. Glutamate dehydrogenase  NAD (EC 1.4.1.4), encoded by NZ_AP025240_1_245.
- L-Glutamate + H2O + NADP+ <=> 2-Oxoglutarate + H+ + NADPH + Ammonium in the cytosol. Glutamate dehydrogenase (NADP) (EC 1.4.1.4), encoded by NZ_AP025240_1_245 or NZ_AP025240_1_252.
- 2-Oxoglutarate + L-Glutamine + H+ + NADPH => 2 L-Glutamate + NADP+ in the cytosol. Glutamate synthase (NADPH) (EC 1.4.1.13), encoded by NZ_AP025240_1_3987 or (NZ_AP025240_1_3987 and NZ_AP025240_1_3988).